Dipeptidases in Saccharomyces cerevisiae S288C
Subsystem of Model Exported from COBRA Toolbox (hongzhonglu/yeast_GEM_multi_omics_analysis), a genome-scale metabolic model of Saccharomyces cerevisiae S288C. It holds 12 reactions and 3 genes.

1. Methionine aminopeptidase 2 (MAP 2) (MetAP 2) (EC 3.4.11.18) (Peptidase M) (r_4156)
   H2O + Met-Ala <=> L-methionine + L-alanine  (cytoplasm)
   Genes: MAP2 [YBL091C] or MAP1 [YLR244C]
   Note: added after new annotation (PR #142)

2. Vacuolar aminopeptidase 1 (EC 3.4.11.22) (Aminopeptidase yscI) (Leucine aminopeptidase IV) (LAPIV) (Lysosomal aminopeptidase III) (Polypeptidase) (Vacuolar aminopeptidase I) (r_4203)
   H2O + Ala-Gly <=> L-alanine + L-glycine  (cytoplasm)
   Genes: APE1 [YKL103C]
   Note: added after new annotation (PR #142)

3. Vacuolar aminopeptidase 1 (EC 3.4.11.22) (Aminopeptidase yscI) (Leucine aminopeptidase IV) (LAPIV) (Lysosomal aminopeptidase III) (Polypeptidase) (Vacuolar aminopeptidase I) (r_4204)
   H2O + Ala-Leu <=> L-leucine + L-alanine  (cytoplasm)
   Genes: APE1 [YKL103C]
   Note: added after new annotation (PR #142)

4. dipeptidase (r_4362)
   H2O + Gly-Met => L-methionine + L-glycine  (cytoplasm)

5. dipeptidase (r_4386)
   H2O + Ala-Asp => L-aspartate + L-alanine  (cytoplasm)

6. L-alanyl-gamma-L-glutamate peptidase (r_4409)
   H2O + Ala-Glu => L-glutamate + L-alanine  (cytoplasm)

7. cytosol nonspecific dipeptidase (r_4414)
   H2O + Ala-Gln => L-glutamine + L-alanine  (cytoplasm)

8. Cytosol non-specific dipeptidase (r_4415)
   H2O + Ala-His => L-histidine + L-alanine  (cytoplasm)

9. Cytosol non-specific dipeptidase (r_4416)
   H2O + Ala-Thr => L-alanine + L-threonine  (cytoplasm)

10. Cytosol non-specific dipeptidase (r_4417)
   H2O + Gly-Asn => L-asparagine + L-glycine  (cytoplasm)

11. Cytosol non-specific dipeptidase (r_4418)
   H2O + Gly-Gln => L-glutamine + L-glycine  (cytoplasm)

12. cytosol nonspecific dipeptidase (r_4439)
   H2O + Gly-Glu => L-glutamate + L-glycine  (cytoplasm)

Genes: MAP2, MAP1, APE1